One subsystem of AGORA2 Escherichia coli KTE90, a genome-scale metabolic model of Escherichia coli KTE90, version 2.01: 13 reactions and 14 genes.

1. adenylsuccinate lyase, EC 4.3.2.2
   N6-(1,2-Dicarboxyethyl)-AMP <=> AMP + Fumarate  (cytosol)
   Genes: (WP_000423729.1 or WGU_RS15900) or (WGU_RS15900 or WP_000423729.1)
   Rhea 16856; KEGG R01083; MetaNetX MNXR95493

2. adenylosuccinate lyase, EC 4.3.2.2
   (S)-2-[5-Amino-1-(5-phospho-D-ribosyl)imidazole-4-carboxamido]succinate <=> 5-Amino-1-(5-Phospho-D-ribosyl)imidazole-4-carboxamide + Fumarate  (cytosol)
   Genes: (WP_000423729.1 or WGU_RS15900) or (WGU_RS15900 or WP_000423729.1)
   MetaNetX MNXR95494

3. Phosphoribosylaminoimidazolecarboxamide Formyltransferase, EC 2.1.2.3
   10-Formyltetrahydrofolate + 5-Amino-1-(5-Phospho-D-ribosyl)imidazole-4-carboxamide <=> 5-Formamido-1-(5-phospho-D-ribosyl)imidazole-4-carboxamide + 5,6,7,8-Tetrahydrofolate  (cytosol)
   Genes: 1169367.3.4460_12.peg
   Rhea 22195; KEGG R04560; MetaNetX MNXR95639

4. IMP Cyclohydrolase, EC 2.1.2.3, 3.5.4.10
   Water + IMP <=> 5-Formamido-1-(5-phospho-D-ribosyl)imidazole-4-carboxamide  (cytosol)
   Genes: 1169367.3.4460_12.peg
   Rhea 18448; KEGG R01127; MetaNetX MNXR100783

5. Glutamine Phosphoribosyldiphosphate Amidotransferase, EC 2.4.2.14
   L-glutamine + Water + 5-Phospho-alpha-D-ribose 1-diphosphate => L-glutamate + Diphosphate + 5-Phospho-beta-D-ribosylamine  (cytosol)
   Genes: 1169367.3.2730.peg
   Rhea 14908; KEGG R01072; MetaNetX MNXR100287

6. phosphoribosylglycinamide synthetase, EC 6.3.4.13
   ATP + Glycine + 5-Phospho-beta-D-ribosylamine => ADP + N1-(5-Phospho-D-ribosyl)glycinamide + proton + hydrogenphosphate  (cytosol)
   Genes: 1169367.3.4459.peg
   MetaNetX MNXR69784

7. phosphoribosylglycinamide formyltransferase, irreversible, EC 2.1.2.2
   10-Formyltetrahydrofolate + N1-(5-Phospho-D-ribosyl)glycinamide => N2-Formyl-N1-(5-phospho-D-ribosyl)glycinamide + proton + 5,6,7,8-Tetrahydrofolate  (cytosol)
   Genes: 1169367.3.2155_4.peg or 1169367.3.2910_3.peg
   MetaNetX MNXR2551

8. Phosphoribosylformylglycinamidine Synthase, EC 6.3.5.3
   ATP + N2-Formyl-N1-(5-phospho-D-ribosyl)glycinamide + L-glutamine + Water => ADP + 2-(Formamido)-N1-(5-phospho-D-ribosyl)acetamidine + L-glutamate + proton + hydrogenphosphate  (cytosol)
   Genes: 1169367.3.2971_5_6.peg or 1169367.3.2971_5_6.peg
   MetaNetX MNXR103165

9. phosphoribosylaminoimidazole synthase, EC 6.3.3.1
   ATP + 2-(Formamido)-N1-(5-phospho-D-ribosyl)acetamidine => ADP + 5-amino-1-(5-phospho-D-ribosyl)imidazole + 2 proton + hydrogenphosphate  (cytosol)
   Genes: 1169367.3.2909_8.peg
   MetaNetX MNXR103157

10. Phosphoribosylaminoimidazole carboxylase, EC 4.1.1.21
   5-amino-1-(5-phospho-D-ribosyl)imidazole + ATP + Bicarbonate => 5-amino-1-(5-phospho-D-ribosyl)imidazole-4-carboxylate + ADP + proton + hydrogenphosphate  (cytosol)
   Genes: 1169367.3.769_9.peg
   MetaNetX MNXR79878

11. phosphoribosylaminoimidazolesuccinocarboxamide synthase, EC 6.3.2.6
   5-amino-1-(5-phospho-D-ribosyl)imidazole-4-carboxylate + L-aspartate + ATP => (S)-2-[5-Amino-1-(5-phospho-D-ribosyl)imidazole-4-carboxamido]succinate + ADP + proton + hydrogenphosphate  (cytosol)
   Genes: 1169367.3.2879_10.peg
   MetaNetX MNXR103158

12. GAR transformylase-T, EC 2.1.2.-
   ATP + Formate + N1-(5-Phospho-D-ribosyl)glycinamide => ADP + N2-Formyl-N1-(5-phospho-D-ribosyl)glycinamide + proton + hydrogenphosphate  (cytosol)
   Genes: WP_000173511.1 or WGU_RS12700
   MetaNetX MNXR2552

13. Insosine Kinase, EC 2.7.1.73
   ATP + Inosine => ADP + proton + IMP  (cytosol)
   Genes: WGU_RS19580
   Rhea 21143; KEGG R01131; MetaNetX MNXR100845

Genes: WP_000423729.1, WGU_RS15900, 1169367.3.4460_12.peg, 1169367.3.769_9.peg, 1169367.3.2155_4.peg, 1169367.3.2910_3.peg, WP_000173511.1, WGU_RS12700, 1169367.3.2730.peg, WGU_RS19580, 1169367.3.4459.peg, 1169367.3.2909_8.peg, 1169367.3.2879_10.peg, 1169367.3.2971_5_6.peg

Subsystem: Purine synthesis